Fatty acid oxidation in Bacteroides dorei ERR2221252
Subsystem of AGORA2 Bacteroides dorei ERR2221252, a genome-scale metabolic model of Bacteroides dorei ERR2221252, version 2.01. It holds 3 reactions and 7 genes.

1. Acetyl Coenzyme A Carboxylase, EC 6.4.1.2
   Acetyl-CoA + ATP + Bicarbonate -> ADP + proton + Malonyl-CoA + hydrogenphosphate  (cytosol)
   Genes: ERR2221252.contigs.RAST.CDS.11
   Rhea 11311; KEGG R00742; MetaNetX MNXR95219

2. Malonyl Coenzyme A-Acp Transacylase, EC 2.3.1.85
   acyl carrier protein + Malonyl-CoA <-> Coenzyme A + Malonyl-[acyl-carrier protein]  (cytosol)
   Genes: ERR2221252.contigs.RAST.CDS.1372
   MetaNetX MNXR35619

3. Acetyl Coenzyme A Acp Transacylase, EC 2.3.1.38
   acyl carrier protein + Acetyl-CoA <-> Acetyl-ACP + Coenzyme A  (cytosol)
   Genes: (ERR2221252.contigs.RAST.CDS.4578 or ERR2221252.contigs.RAST.CDS.4545 or ERR2221252.contigs.RAST.CDS.4547) and (ERR2221252.contigs.RAST.CDS.340 or ERR2221252.contigs.RAST.CDS.1832)
   MetaNetX MNXR35617

Genes: ERR2221252.contigs.RAST.CDS.11, ERR2221252.contigs.RAST.CDS.4578, ERR2221252.contigs.RAST.CDS.4545, ERR2221252.contigs.RAST.CDS.4547, ERR2221252.contigs.RAST.CDS.340, ERR2221252.contigs.RAST.CDS.1832, ERR2221252.contigs.RAST.CDS.1372